AGORA2 Salmonella enterica subsp enterica serovar Enteritidis str SARB17: Xenobiotics metabolism
Organism: Salmonella enterica subsp enterica serovar Enteritidis str SARB17
44 reactions and 37 genes.

reaction | equation | compartment | EC | gene rule | PMID
APOR: alcophosphamide:NAD+ oxidoreductase | Aldophosphamide + H+ + NADH <=> Alcophosphamide + NAD+ | cytosol | - | SEEERB17_RS33615 or WP_001727706.1 or WP_000864928.1 or SEEERB17_RS38760 | -
CBZALDDH: 2-carboxybenzaldehyde dehydrogenase | H2O + NAD+ + o-Formylbenzoic acid <=> 2 H+ + NADH + Phthalate | cytosol | - | WP_001726969.1 or WP_000799940.1 or SEEERB17_RS37060 | -
HOHDNTH: 2-Hydroxy-6-oxo-6-(2-carboxyphenyl)-hexa-2,4-dienoate hydrolase | 2-Hydroxy-6-oxo-6-(2-carboxyphenyl)-hexa-2,4-dienoate + H2O <=> H+ + 2-Oxopent-4-enoate + Phthalate | cytosol | - | SEEERB17_RS39875 or WP_001728369.1 | -
HOAPHDBH: 2-Hydroxy-6-oxo-(2-aminophenyl)-hexa-2,4-dienoate benzoylhydrolase | 2-Hydroxy-6-oxo-(2-aminophenyl)-hexa-2,4-dienoate + H2O <=> anthranilate + H+ + 2-Oxopent-4-enoate | cytosol | - | SEEERB17_RS39875 or WP_001728369.1 | -
HOODAH: 2-Hydroxy-6-oxo-octa-2,4-dienoate acylhydrolase | 2-Hydroxy-6-oxo-octa-2,4-dienoate + H2O <=> H+ + 2-Oxopent-4-enoate + Propionate | cytosol | - | WP_001728369.1 or SEEERB17_RS39875 | -
CDHOFAL: 2-chloro-2,5-dihydro-5-oxofuran-2-acetate lyase | H+ + 2,3,5-Trichloro-cis,cis-muconate <=> Hydrochloric Acid + 2,5-Dichloro-carboxymethylenebut-2-en-4-olide | cytosol | - | WP_001129708.1 | -
CLMCI: 3-Chloro-cis,cis-muconate cycloisomerisation | 3-Chloro-cis,cis-muconate + H+ <=> Hydrochloric Acid + 4-Carboxymethylenebut-2-en-4-olide | cytosol | - | WP_001129708.1 | -
DCMS: 2,5-Dichloro-cis,cis-muconate synthase | Hydrochloric Acid + trans-2-Chlorodienelactone <=> 2,5-Dichloro-cis,cis-muconate + H+ | cytosol | - | WP_001129708.1 | -
DCMTHCL: Dichloromethane chloride-lyase (chloride-hydrolysing) | Dichloromethane + H2O <=> 2 Hydrochloric Acid + formaldehyde | cytosol | - | SEEERB17_RS27585 or SEEERB17_RS42290 or WP_000281718.1 or SEEERB17_RS42295 | -
FALDOR: formaldehyde:NAD+ oxidoreductase (mycothiol-formylating) | formaldehyde + Mycothiol + NAD+ <=> H+ + NADH + S-Formylmycothiol | cytosol | - | SEEERB17_RS37060 or WP_000799940.1 or WP_001726969.1 | -
CHAOR: Cyclohexylamine:oxygen oxidoreductase (deaminating) | Cyclohexylamine + H2O + O2 => Cyclohexanone + Hydrogen peroxide + Ammonium | cytosol | - | SEEERB17_RS45725 or WP_001728953.1 | -
CHDAH: cyclohexane-1,2-dione acylhydrolase (decyclizing) | 6-Oxohexanoate + H+ <=> Cyclohexan-1,2-dione + H2O | cytosol | - | SEEERB17_RS46900 | -
CHNZALDL: Cyanohydrin benzaldehyde-lyase | Cyanohydrin <=> hydrogen cyanide + Ketone | cytosol | - | WP_001186147.1 | -
CLCMBCT: cis-2-Chloro-4-carboxymethylenebut-2-en-1,4-olide cis-trans-isomerase | cis-2-Chlorodienelactone <=> trans-2-Chlorodienelactone | cytosol | - | SEEERB17_RS46895 or WP_001729085.1 | -
CLPOR: cis-3-Chloro-2-propene-1-ol:NAD+ oxidoreductase | cis-3-Chloro-2-propene-1-ol + NAD+ <=> cis-3-Chloroallyl aldehyde + H+ + NADH | cytosol | - | SEEERB17_RS38760 or WP_000864928.1 or WP_001727706.1 or SEEERB17_RS33615 | -
DCAMT: Malonyl-CoA:3,4-dichloroaniline N-malonyltransferase | 3,4-Dichloroaniline + Malonyl-CoA <=> N-(3,4-Dichlorophenyl)-malonamate + CoA | cytosol | - | SEEERB17_RS44205 or WP_001728799.1 | -
DHFUAH: 5,6-dihydro-5-fluorouracil amidohydrolase | 5,6-Dihydro-5-fluorouracil + H2O <=> alpha-Fluoro-beta-ureidopropionic acid + H+ | cytosol | - | SEEERB17_RS38145 | -
DOFCAH: 5-deoxy-5-fluorocytidine aminohydrolase | 5-Deoxy-5-fluorocytidine + H2O + H+ <=> 5-Deoxy-5-fluorouridine + Ammonium | cytosol | - | SEEERB17_RS37640 | -
FDOUPT: ATP:5-fluorodeoxyuridine 5-phosphotransferase | 5-Fluorodeoxyuridine + ATP <=> 5-Fluorodeoxyuridine monophosphate + ADP | cytosol | - | WP_001727311.1 | -
FMLL: 5-fluoromuconolactone lyase (decyclizing) | 2-Fluoro-cis,cis-muconate + H+ <=> 5-Fluoromuconolactone | cytosol | - | WP_001129708.1 | -
FUDNPT: ATP:5-fluorouridine 5-phosphotransferase | 5-Fluorouridine + ATP <=> 5-Fluorouridine monophosphate + ADP | cytosol | - | SEEERB17_RS26565 or WP_001726915.1 | -
GEMPPT: ATP:guanidinoethyyl-methyl-phosphate phosphotransferase | ATP + Guanidinoethyl methyl phosphate <=> ADP + H+ + N-Phosphoguanidinoethyl methyl phosphate | cytosol | - | WP_000529555.1 or SEEERB17_RS29680 | -
HMR_7038: Trichloroethanol:NAD+ Oxidoreductase | Chloral Hydrate + H+ + NADH => Trichloroethanol + H2O + NAD+ | cytosol | 1.1.1.1 | WP_000864928.1 or SEEERB17_RS38760 or WP_001727706.1 or SEEERB17_RS33615 | -
HMSALDOR: 4-Hydroxymethylsalicylaldehyde: NAD+ Oxidoreductase | 2-Hydroxy-4-hydroxymethyl-benzaldehyde + H2O + NAD+ <=> 4-Hydroxymethylsalicylate + 2 H+ + NADH | cytosol | - | WP_001726969.1 or WP_000799940.1 or SEEERB17_RS37060 | -
HNALDOR: 1-Hydroxy-2-naphthaldehyde: NAD+ Oxidoreductase | 1-Hydroxy-2-naphthaldehyde + H2O + NAD+ <=> 1-Hydroxy-2-naphthoate + 2 H+ + NADH | cytosol | - | WP_001726969.1 or WP_000799940.1 or SEEERB17_RS37060 | -
HOCHCCOAH: 2-hydroxy-6-oxocyclohexane-1-carbonyl-CoA hydrolase (decyclizing) | 6-Oxo-2-hydroxycyclohexane-1-carboxyl-CoA + H2O <=> 3-Hydroxypimelyl-CoA + H+ | cytosol | - | SEEERB17_RS44650 or WP_000425488.1 | -
OCHCCOAH: 6-oxocyclohex-1-ene-1-carbonyl-CoA hydrolase (decyclizing) | 6-Ketoxycyclohex-1-ene-1-carboxyl-CoA + 2 H2O <=> 3-Hydroxypimelyl-CoA + H+ | cytosol | - | SEEERB17_RS39875 or WP_001728369.1 | -
HPTHOOR: 4-hydroxy-5-phenyltetrahydro-1,3-oxazin-2-one:NAD+ oxidoreductase | 4-Hydroxy-5-phenyltetrahydro-1,3-oxazin-2-one + NAD+ <=> 5-Phenyl-1,3-oxazinane-2,4-dione + H+ + NADH | cytosol | - | WP_001727706.1 or SEEERB17_RS33615 or SEEERB17_RS38760 or WP_000864928.1 | -
IPBET: 3-Isopropylbut-3-enoyl-CoA thioesterase | 3-Isopropylbut-3-enoyl-CoA + H2O <=> 3-Isopropylbut-3-enoic acid + CoA + 2 H+ | cytosol | - | WP_000425488.1 or SEEERB17_RS44650 | -
IPOCHCCOAH: 4-Isopropenyl-2-oxy-cyclohexanecarboxyl-CoA Hydrolase | 4-Isopropenyl-2-ketocyclohexane-1-carboxyl-CoA + H2O <=> 3-Isopropenylpimelyl-CoA + H+ | cytosol | - | WP_001728369.1 or SEEERB17_RS39875 | -
KCHCCOAH: 2-Ketocyclohexane-1-carboxyl-CoA Hydrolase | 2-Oxocyclohexane-1-carbonyl-CoA + H2O <=> 2 H+ + Pimeloyl-CoA | cytosol | - | WP_000425488.1 or SEEERB17_RS44650 | -
MDOCPPT: ATP:5-methyldeoxycytidine-5-phosphate phosphotransferase | ATP + Deoxy-5-methylcytidylate <=> 5-Methyldeoxycytidine diphosphate + ADP | cytosol | - | WP_000224567.1 | -
MSALDOR: 3-Methylsalicylaldehyde: NAD+ Oxidoreductase | H2O + 2-Hydroxy-3-methylbenzaldehyde + NAD+ <=> 3-Methylsalicylate + 2 H+ + NADH | cytosol | - | WP_001726969.1 or WP_000799940.1 or SEEERB17_RS37060 | -
NPTHALDOR: 1-Naphthaldehyde: NAD+ Oxidoreductase | 1-Naphthaldehyde + H2O + NAD+ <=> alpha-Naphthoic acid + 2 H+ + NADH | cytosol | - | WP_001726969.1 or WP_000799940.1 or SEEERB17_RS37060 | -
NPTHLTOR: 2-Naphthaldehyde: NAD+ Oxidoreductase | 2-Naphthaldehyde + H2O + NAD+ <=> beta-Naphthoic acid + 2 H+ + NADH | cytosol | - | SEEERB17_RS37060 or WP_000799940.1 or WP_001726969.1 | -
OHTCOTH: 6-Oxo-2-hydroxy-7-(4-chlorophenyl)-3,8,8-trichloroocta-2E,4E,7E-trienoate hydrolase | 6-Oxo-2-hydroxy-7-(4-chlorophenyl)-3,8,8-trichloroocta-2E,4E,7E- trienoate + H2O <=> 2-(4-Chlorophenyl)-3,3-dichloropropenoate + H+ + 2-Hydroxy-3-chloropenta-2,4-dienoate | cytosol | - | WP_001728369.1 or SEEERB17_RS39875 | -
PCNH: Penicillin hydrolase | H2O + Penicillin <=> H+ + Penicilloic acid | cytosol | - | SEEERB17_RS38145 | -
PNCLNH: Penicillin G Hydrolase | H2O + Penicillin G => Benzylpenicilloic acid + H+ | cytosol | - | SEEERB17_RS38145 | -
POXNH: Paraoxon Hydrolase | H2O + Paraoxon <=> 4-nitrophenolate + Diethylphosphoric acid + H+ | cytosol | - | SEEERB17_RS36075 or WP_001727989.1 | -
PTHNH: Parathion Hydrolase | H2O + Parathion <=> 4-nitrophenolate + Diethylthiophosphoric acid + H+ | cytosol | - | WP_001727989.1 or SEEERB17_RS36075 | -
PPDMCOR: 2-phenyl-1,3-propanediol monocarbamate:NAD+ oxidoreductase | 2-Phenyl-1,3-propanediol monocarbamate + NAD+ <=> 3-Carbamoyl-2-phenylpropionaldehyde + H+ + NADH | cytosol | - | SEEERB17_RS33615 or WP_001727706.1 or WP_000864928.1 or SEEERB17_RS38760 | -
TCLPOR: trans-3-Chloro-2-propene-1-ol:NAD+ oxidoreductase | NAD+ + trans-3-Chloro-2-propene-1-ol <=> H+ + NADH + trans-3-Chloroallyl aldehyde | cytosol | - | SEEERB17_RS33615 or WP_001727706.1 or SEEERB17_RS38760 or WP_000864928.1 | -
TIMNPOR: 6-thioinosine 5-monophosphate:NAD+ oxidoreductase | 6-Thioinosine 5-monophosphate + H2O + NAD+ <=> 6-Thioxanthine 5-monophosphate + H+ + NADH | cytosol | - | WP_000944174.1 | -
VMCNPT: ATP:viomycin O-phosphotransferase | ATP + Viomycin <=> ADP + H+ + O-Phosphoviomycin | cytosol | - | WP_000002900.1 or SEEERB17_RS40320 | -

Genes: SEEERB17_RS33615, WP_001727706.1, WP_000864928.1, SEEERB17_RS38760, WP_001726969.1, WP_000799940.1, SEEERB17_RS37060, WP_001129708.1, SEEERB17_RS45725, WP_001728953.1, SEEERB17_RS46900, WP_001186147.1, SEEERB17_RS46895, WP_001729085.1, SEEERB17_RS44205, WP_001728799.1, SEEERB17_RS27585, SEEERB17_RS42290, WP_000281718.1, SEEERB17_RS42295, SEEERB17_RS38145, SEEERB17_RS37640, WP_001727311.1, SEEERB17_RS26565, WP_001726915.1, WP_000529555.1, SEEERB17_RS29680, SEEERB17_RS39875, WP_001728369.1, SEEERB17_RS44650, WP_000425488.1, WP_000224567.1, SEEERB17_RS36075, WP_001727989.1, WP_000944174.1, WP_000002900.1, SEEERB17_RS40320